C_scindens_ATCC35704 (cumbof/muODE): aromatic biogenic amine degradation (bacteria)
Organism: an organism or community that the file does not name
42 reactions and 3 genes.

1. 2,5-dioxopentanoate:NADP+ 5-oxidoreductase (rxn00196_c0), EC 1.2.1.3
   H2O + NADP + 2,5-Dioxopentanoate <-> 2 H+ + NADPH + 2-Oxoglutarate  (cytosol)
   Genes: CP036170_1_2215 or CP036170_1_482

2. Acetaldehyde:NAD+ oxidoreductase (rxn00506_c0), EC 1.2.1.3
   H2O + NAD + Acetaldehyde -> 2 H+ + NADH + Acetate  (cytosol)
   Genes: CP036170_1_2215 or CP036170_1_482

3. 3-aminopropanal:NAD+ oxidoreductase (rxn00653_c0), EC 1.2.1.3
   2 H+ + NADH + beta-Alanine <-> H2O + NAD + 3-Aminopropanal  (cytosol)
   Genes: CP036170_1_2215 or CP036170_1_482

4. D-Glyceraldehyde:NAD+ oxidoreductase (rxn01286_c0), EC 1.2.1.3
   H2O + NAD + D-Glyceraldehyde -> 2 H+ + NADH + Glycerate  (cytosol)
   Genes: CP036170_1_2215 or CP036170_1_482

5. 4-Aminobutyraldehyde:NAD+ oxidoreductase (rxn01459_c0), EC 1.2.1.3
   H2O + NADP + 4-Aminobutanal -> 2 H+ + NADPH + GABA  (cytosol)
   Genes: CP036170_1_2215 or CP036170_1_482

6. Tryptamine:oxygen oxidoreductase(deaminating)(flavin-containing) (rxn01564_c0), EC 1.4.3.4
   H2O + O2 + Tryptamine -> H2O2 + NH3 + Indoleacetaldehyde  (cytosol)
   Genes: CP036170_1_56

7. Indole-3-acetaldehyde:NAD+ oxidoreductase (rxn01937_c0), EC 1.2.1.3
   H2O + NAD + Indoleacetaldehyde <-> 2 H+ + NADH + Indoleacetate  (cytosol)
   Genes: CP036170_1_2215 or CP036170_1_482

8. Tyramine:oxygen oxidoreductase(deaminating)(flavin-containing) (rxn01715_c0), EC 1.4.3.4
   H2O + O2 + Tyramine -> H2O2 + NH3 + 4-Hydroxyphenylacetaldehyde  (cytosol)
   Genes: CP036170_1_56

9. 4-Hydroxyphenylacetaldehyde:NAD+ oxidoreductase (rxn01943_c0), EC 1.2.1.5
   H2O + NAD + 4-Hydroxyphenylacetaldehyde <-> 2 H+ + NADH + 4-Hydroxyphenylacetate  (cytosol)
   Genes: CP036170_1_2215

10. Aminoacetone:oxygen oxidoreductase(deaminating)(flavin-containing) (rxn01833_c0), EC 1.4.3.4
   H2O + O2 + Aminoacetone -> H2O2 + NH3 + 2-Oxopropanal  (cytosol)
   Genes: CP036170_1_56

11. 4-[(1R)-2-Amino-1-hydroxyethyl]-1,2-benzenediol:oxygen oxidoreductase(deaminating)(flavin-containing) (rxn01836_c0), EC 1.4.3.4
   H2O + O2 + Arterenol -> H2O2 + NH3 + 3,4-Dihydroxymandelaldehyde  (cytosol)
   Genes: CP036170_1_56

12. 3,4-Dihydroxymandelaldehyde:NAD+ oxidoreductase (rxn03335_c0), EC 1.2.1.3
   H2O + NAD + 3,4-Dihydroxymandelaldehyde <-> 2 H+ + NADH + Dihydroxymandelic acid  (cytosol)
   Genes: CP036170_1_2215 or CP036170_1_482

13. 4-aminobutanal:NAD+ 1-oxidoreductase (rxn01851_c0), EC 1.2.1.3
   H2O + NAD + 4-Aminobutanal -> 2 H+ + NADH + GABA  (cytosol)
   Genes: CP036170_1_2215 or CP036170_1_482

14. Phenethylamine:oxygen oxidoreductase (deaminating) (rxn01903_c0), EC 1.4.3.4
   H2O + O2 + Phenethylamine -> H2O2 + NH3 + alpha-Tolualdehyde  (cytosol)
   Genes: CP036170_1_56

15. 5-Hydroxytryptamine:oxygen oxidoreductase(deaminating)(flavin-containing) (rxn02081_c0), EC 1.4.3.4
   H2O + O2 + Serotonin -> H2O2 + NH3 + 5-Hydroxyindoleacetaldehyde  (cytosol)
   Genes: CP036170_1_56

16. 5-Hydroxyindoleacetaldehyde:NAD+ oxidoreductase (rxn03354_c0), EC 1.2.1.3
   H2O + NAD + 5-Hydroxyindoleacetaldehyde <-> 2 H+ + NADH + 5-Hydroxyindoleacetate  (cytosol)
   Genes: CP036170_1_2215 or CP036170_1_482

17. 4-[(1R)-1-Hydroxy-2-(methylamino)ethyl]-1,2-benzenediol:oxygen oxidoreductase(deaminating)(flavin-containing) (rxn02087_c0), EC 1.4.3.4
   H2O + O2 + L-Adrenaline -> H2O2 + Methanamine + 3,4-Dihydroxymandelaldehyde  (cytosol)
   Genes: CP036170_1_56

18. 2-Propyn-1-al:NAD+ oxidoreductase (rxn02106_c0), EC 1.2.1.3
   H2O + NAD + 2-Propyn-1-al <-> 2 H+ + NADH + Propynoate  (cytosol)
   Genes: CP036170_1_2215 or CP036170_1_482

19. D-Glucuronolactone:NAD+ oxidoreductase (rxn02122_c0), EC 1.2.1.3
   2 H2O + NAD + Glucurone -> 3 H+ + NADH + D-Glucarate  (cytosol)
   Genes: CP036170_1_2215 or CP036170_1_482

20. 4-Trimethylammoniobutanal:NAD+ 1-oxidoreductase (rxn02350_c0), EC 1.2.1.3
   H2O + NAD + 4-Trimethylammoniobutanal <-> 2 H+ + NADH + gamma-butyrobetaine  (cytosol)
   Genes: CP036170_1_2215 or CP036170_1_482

21. (S)-Methylmalonate semialdehyde:NAD+ oxidoreductase (rxn02729_c0), EC 1.2.1.3
   H2O + NAD + 3-Oxo-2-methylpropanoate <-> 2 H+ + NADH + Methylmalonate  (cytosol)
   Genes: CP036170_1_2215 or CP036170_1_482

22. N-Acetylputrescine:oxygen oxidoreductase(deaminating)(flavin-containing) (rxn02826_c0), EC 1.4.3.4
   H2O + O2 + N-Acetylputrescine -> H2O2 + NH3 + N4-Acetylaminobutanal  (cytosol)
   Genes: CP036170_1_56

23. N4-Acetylaminobutanal:NAD+ oxidoreductase (rxn03423_c0), EC 1.2.1.3
   H2O + NAD + N4-Acetylaminobutanal <-> 2 H+ + NADH + 4-Acetamidobutanoate  (cytosol)
   Genes: CP036170_1_2215 or CP036170_1_482

24. Imidazole acetaldehyde:NAD+ oxidoreductase (rxn02853_c0), EC 1.2.1.3
   H2O + NAD + Imidazole acetaldehyde <-> 2 H+ + NADH + 4-Imidazoleacetate  (cytosol)
   Genes: CP036170_1_2215 or CP036170_1_482

25. 4-(2-Aminoethyl)-1,2-benzenediol:oxygen oxidoreductase(deaminating)(flavin-containing) (rxn02993_c0), EC 1.4.3.4
   H2O + O2 + Dopamine -> H2O2 + NH3 + Protocatechuatealdehyde  (cytosol)
   Genes: CP036170_1_56

26. 3,4-Dihydroxyphenylacetaldehyde:NAD+ oxidoreductase (rxn02364_c0), EC 1.2.1.3
   H2O + NAD + Protocatechuatealdehyde <-> 2 H+ + NADH + Homoprotocatechuate  (cytosol)
   Genes: CP036170_1_2215 or CP036170_1_482

27. 3alpha,7alpha-Dihydroxy-5beta-cholestan-26-al:NAD+ oxidoreductase (rxn03106_c0), EC 1.2.1.3
   H2O + NAD + 3alpha,7alpha-Dihydroxy-5beta-cholestan-26-al <-> 2 H+ + NADH + 3alpha,7alpha-Dihydroxy-5beta-cholestanate  (cytosol)
   Genes: CP036170_1_2215 or CP036170_1_482

28. N-Methylhistamine:oxygen oxidoreductase (deaminating) (copper-containing) (rxn03195_c0), EC 1.4.3.4
   H2O + O2 + 3-Methylhistamine -> H2O2 + NH3 + Methylimidazoleacetaldehyde  (cytosol)
   Genes: CP036170_1_56

29. 3-Methoxytyramine:oxygen oxidoreductase (deaminating) (copper-containing) (rxn03342_c0), EC 1.4.3.4
   H2O + O2 + 3-Methoxytyramine -> H2O2 + NH3 + 3-Methoxy-4-hydroxyphenylacetaldehyde  (cytosol)
   Genes: CP036170_1_56

30. L-Normetanephrine:oxygen oxidoreductase (deaminating) (copper-containing) (rxn03345_c0), EC 1.4.3.4
   H2O + O2 + L-Normetanephrine -> H2O2 + NH3 + 3-Methoxy-4-hydroxyphenylglycolaldehyde  (cytosol)
   Genes: CP036170_1_56

31. 3-Methoxy-4-hydroxyphenylglycolaldehyde:NAD+ oxidoreductase (rxn03343_c0), EC 1.2.1.3
   H2O + NAD + 3-Methoxy-4-hydroxyphenylglycolaldehyde <-> 2 H+ + NADH + Vanillylmandelic acid  (cytosol)
   Genes: CP036170_1_2215 or CP036170_1_482

32. L-Metanephrine:oxygen oxidoreductase (deaminating) (flavin-containing) (rxn03346_c0), EC 1.4.3.4
   H2O + O2 + L-Metanephrine -> H2O2 + Methanamine + 3-Methoxy-4-hydroxyphenylglycolaldehyde  (cytosol)
   Genes: CP036170_1_56

33. 3-Hydroxykynurenamine:oxygen oxidoreductase(deaminating)(flavin-containing) (rxn03358_c0), EC 1.4.3.4
   O2 + 3-Hydroxykynurenamine -> H2O2 + NH3 + Quinoline-4,8-diol  (cytosol)
   Genes: CP036170_1_56

34. 5-Hydroxykynurenamine:oxygen oxidoreductase(deaminating)(flavin-containing) (rxn03359_c0), EC 1.4.3.4
   O2 + 5-Hydroxykynurenamine -> H2O2 + NH3 + Quinoline-4,6-diol  (cytosol)
   Genes: CP036170_1_56

35. Chloroacetaldehyde:NAD+ oxidoreductase (rxn03598_c0), EC 1.2.1.3
   H2O + NAD + 2-Chloroethanal <-> 2 H+ + NADH + Chloroacetic acid  (cytosol)
   Genes: CP036170_1_2215 or CP036170_1_482

36. Aldehyde:NAD+ oxidoreductase (rxn04234_c0), EC 1.2.1.3
   H2O + NAD + Perillaldehyde <-> 2 H+ + NADH + Perillic acid  (cytosol)
   Genes: CP036170_1_2215 or CP036170_1_482

37. 1-octanal dehydrogenase (NAD+) (rxn09975_c0), EC 1.2.1.3
   H2O + NAD + octanal <-> 2 H+ + NADH + octanoate  (cytosol)
   Genes: CP036170_1_2215 or CP036170_1_482

38. fatty aldehyde dehydrogenase (rxn19124_c0), EC 1.2.1.3
   H2O + NAD + 1-Octanal <-> 2 H+ + NADH + octanoate  (cytosol)
   Genes: CP036170_1_2215 or CP036170_1_482

39. didemethylcitalopram:oxygen oxidoreductase(deaminating)(flavin-containing) (rxn11875_c0), EC 1.4.3.4
   H2O + O2 + Didemethylcitalopram -> H2O2 + NH3 + Citalopram aldehyde  (cytosol)
   Genes: CP036170_1_56

40. Citalopram:oxygen oxidoreductase(deaminating)(flavin-containing) (rxn12038_c0), EC 1.4.3.4
   H2O + O2 + Citalopram -> H2O2 + Citalopram aldehyde + (CH3)2NH  (cytosol)
   Genes: CP036170_1_56

41. Demethylcitalopram:oxygen oxidoreductase(deaminating)(flavin-containing) (rxn12039_c0), EC 1.4.3.4
   H2O + O2 + Demethylcitalopram -> H2O2 + Methanamine + Citalopram aldehyde  (cytosol)
   Genes: CP036170_1_56

42. 3-Butyn-1-al:NAD+ oxidoreductase (rxn33160_c0), EC 1.2.1.3
   H2O + NAD + 3-Butyn-1-al <-> 2 H+ + NADH + 3-Butynoate  (cytosol)
   Genes: CP036170_1_2215 or CP036170_1_482

Genes: CP036170_1_2215, CP036170_1_482, CP036170_1_56